Organism: Bos taurus
Category: Metabolite Pathway / Metabolic
Propagated by homology from SMP0034628

Description
A triglyceride (TG, triacylglycerol, TAG, or triacylglyceride) is an ester derived from glycerol and three fatty acids. Triglycerides are the main constituents of body fat in humans and other animals, as well as vegetable fat. They are also present in the blood to enable the bidirectional transference of adipose fat and blood glucose from the liver, and are a major component of human skin oils. (Wikipedia) De novo biosynthesis of triglycerides is also known as the phosphatidic acid pathway, and it is mainly associated with the liver and adipose tissue. All membrane-localized enzymes are coloured dark green in the image. First, dihydroxyacetone phosphate (or glycerone phosphate) from glycolysis is used by the cytosolic enzyme glycerol-3-phosphate dehydrogenase [NAD(+)] to synthesize sn-glycerol 3-phosphate. Second, the mitochondrial outer membrane enzyme glycerol-3-phosphate acyltransferase esterifies an acyl-group to the sn-1 position of sn-glycerol 3-phosphate to form 1-acyl-sn-glycerol 3-phosphate (lysophosphatidic acid or LPA). The next three steps are localized to the endoplasmic reticulum membrane. The enzyme 1-acyl-sn-glycerol-3-phosphate acyltransferase converts LPA into phosphatidic acid (1,2-diacyl-sn-glycerol 3-phosphate) by esterifying an acyl-group to the sn-2 position of the glycerol backbone. Next, magnesium-dependent phosphatidate phosphatase catalyzes the conversion of phosphatidic acid into diacylglycerol. Last, the enzyme diacylglycerol O-acyltransferase synthesizes triacylglycerol from diacylglycerol and a fatty acyl-CoA.

Proteins
Glycerol-3-phosphate dehydrogenase [NAD(+)], cytoplasmic (GPD1, Q5EA88)

Metabolites
Coenzyme A; DG(20:2(11Z,14Z)/18:3(9Z,12Z,15Z)/0:0); Dihydroxyacetone phosphate; Eicosadienoyl-CoA; Glycerol 3-phosphate; Hydrogen Ion; LysoPA(20:2(11Z,14Z)/0:0); NAD; NADH; PA(20:2(11Z,14Z)/18:3(9Z,12Z,15Z)); Phosphate; TG(20:2(11Z,14Z)/18:3(9Z,12Z,15Z)/18:3(9Z,12Z,15Z)); Water; α-Linolenoyl-CoA

Reactions among these elements
1. Dihydroxyacetone phosphate + NADH => Glycerol 3-phosphate + NAD; catalyst: Glycerol-3-phosphate dehydrogenase [NAD(+)], cytoplasmic (GPD1)
2. Eicosadienoyl-CoA + Glycerol 3-phosphate => Coenzyme A + LysoPA(20:2(11Z,14Z)/0:0); catalyst: Glycerol-3-phosphate acyltransferase (GNPAT)
3. LysoPA(20:2(11Z,14Z)/0:0) + α-Linolenoyl-CoA => Coenzyme A + PA(20:2(11Z,14Z)/18:3(9Z,12Z,15Z)); catalyst: 1-Acyl-sn-glycerol-3-phosphate acyltransferase
4. PA(20:2(11Z,14Z)/18:3(9Z,12Z,15Z)) + Water => DG(20:2(11Z,14Z)/18:3(9Z,12Z,15Z)/0:0) + Phosphate; catalyst: Phosphatidate phosphatase
5. DG(20:2(11Z,14Z)/18:3(9Z,12Z,15Z)/0:0) + α-Linolenoyl-CoA => TG(20:2(11Z,14Z)/18:3(9Z,12Z,15Z)/18:3(9Z,12Z,15Z)) + Coenzyme A; catalyst: Diacylglycerol O-acyltransferase

References
PMID 16305752, PMID 16276094, PMID 11860120, PMID 19393038, PMID 11827942, PMID 12077321

Pathway: De Novo Triacylglycerol Biosynthesis TG(20:2(11Z,14Z)/18:3(9Z,12Z,15Z)/18:3(9Z,12Z,15Z)) (SMP0160278)